phaeogem Phytophthora infestans: 2-deoxy-D-ribose degradation II
Organism: Phytophthora infestans
3 reactions and 15 genes.

1. Acetoacetate:CoA ligase (AMP-forming)
   CoA + acetoacetate + ATP => acetoacetyl-CoA + diphosphate + AMP  (cytosol)
   Genes: (PITG_14975T0) or (PITG_08935T0) or (PITG_20825T0)

2. Acetyl-CoA:acetyl-CoA C-acetyltransferase
   2 acetyl-CoA <=> acetoacetyl-CoA + CoA  (cytosol)
   Genes: (PITG_01208T0) or (PITG_19126T0) or (PITG_06693T0) or (PITG_07197T0) or (PITG_07953T0) or (PITG_06241T0) or (PITG_01783T0) or (PITG_06674T0) or (PITG_15409T0) or (PITG_16807T0)

3. glycerate kinase
   D-glycerate + ATP => H+ + 2-phospho-D-glycerate + ADP  (cytosol)
   Genes: PITG_01896T0 and PITG_06924T0

Genes: PITG_14975T0, PITG_08935T0, PITG_20825T0, PITG_01208T0, PITG_19126T0, PITG_06693T0, PITG_07197T0, PITG_07953T0, PITG_06241T0, PITG_01783T0, PITG_06674T0, PITG_15409T0, PITG_16807T0, PITG_01896T0, PITG_06924T0